Phenylpropanoid biosynthesis in an organism or community that the file does not name (part 7 of 19)
Subsystem of cochliobolus_maize_leaf_community (niazchebuet/mazie_CH), a genome-scale metabolic model of an organism or community that the file does not name. It holds 126 reactions and 109 genes.
The model file names no subsystems; reactions are grouped by the subsystem or pathway that their identifiers have in BiGG, VMH, KEGG or MetaCyc, so a group may be only a fragment of its pathway.

49. Donor hydrogen-peroxide oxidoreductase
   Coniferyl Alcohol => Guaiacyl Lignin  (nucleus)
   Genes: GRMZM2G085967 or GRMZM2G471357 or GRMZM2G085967 or GRMZM2G025441 or GRMZM2G085967 or GRMZM2G442008 or GRMZM2G085967 or GRMZM2G010640 or GRMZM2G085967 or GRMZM2G063435 or GRMZM2G085967 or GRMZM2G089982 or GRMZM2G085967 or GRMZM2G095404 or GRMZM2G085967 or GRMZM2G103342 or GRMZM2G085967 or GRMZM2G136042 or GRMZM2G085967 or GRMZM2G115209 or GRMZM2G085967 or AC205413.4_FG001 or GRMZM2G085967 or AC230013.2_FG002 or GRMZM2G085967 or GRMZM2G023840 or GRMZM2G085967 or GRMZM2G116846 or GRMZM2G085967 or GRMZM2G061230 or GRMZM2G085967 or GRMZM2G103169 or GRMZM2G085967 or GRMZM2G410175 or GRMZM2G085967 or GRMZM2G341934 or GRMZM2G085967 or GRMZM2G150134 or GRMZM2G085967 or GRMZM2G439422 or GRMZM2G085967 or GRMZM2G047456 or GRMZM2G085967 or GRMZM2G116823 or GRMZM2G085967 or GRMZM2G033985 or GRMZM2G085967 or GRMZM2G176085 or GRMZM2G085967 or GRMZM2G177792 or GRMZM2G085967 or GRMZM2G313184 or GRMZM2G085967 or AC197758.3_FG004 or GRMZM2G085967 or AC211164.5_FG004 or GRMZM2G085967 or GRMZM2G085198 or GRMZM2G085967 or GRMZM2G130904 or GRMZM2G085967 or GRMZM2G160327 or GRMZM2G085967 or GRMZM2G448051 or GRMZM2G085967 or GRMZM2G104109 or GRMZM2G471357 or GRMZM2G025441 or GRMZM2G471357 or GRMZM2G442008 or GRMZM2G471357 or GRMZM2G010640 or GRMZM2G471357 or GRMZM2G063435 or GRMZM2G471357 or GRMZM2G089982 or GRMZM2G471357 or GRMZM2G095404 or GRMZM2G471357 or GRMZM2G103342 or GRMZM2G471357 or GRMZM2G136042 or GRMZM2G471357 or GRMZM2G115209 or GRMZM2G471357 or AC205413.4_FG001 or GRMZM2G471357 or AC230013.2_FG002 or GRMZM2G471357 or GRMZM2G023840 or GRMZM2G471357 or GRMZM2G116846 or GRMZM2G471357 or GRMZM2G061230 or GRMZM2G471357 or GRMZM2G103169 or GRMZM2G471357 or GRMZM2G410175 or GRMZM2G471357 or GRMZM2G341934 or GRMZM2G471357 or GRMZM2G150134 or GRMZM2G471357 or GRMZM2G439422 or GRMZM2G471357 or GRMZM2G047456 or GRMZM2G471357 or GRMZM2G116823 or GRMZM2G471357 or GRMZM2G033985 or GRMZM2G471357 or GRMZM2G176085 or GRMZM2G471357 or GRMZM2G177792 or GRMZM2G471357 or GRMZM2G313184 or GRMZM2G471357 or AC197758.3_FG004 or GRMZM2G471357 or AC211164.5_FG004 or GRMZM2G471357 or GRMZM2G085198 or GRMZM2G471357 or GRMZM2G130904 or GRMZM2G471357 or GRMZM2G160327 or GRMZM2G471357 or GRMZM2G448051 or GRMZM2G471357 or GRMZM2G104109 or GRMZM2G025441 or GRMZM2G442008 or GRMZM2G025441 or GRMZM2G010640 or GRMZM2G025441 or GRMZM2G063435 or GRMZM2G025441 or GRMZM2G089982 or GRMZM2G025441 or GRMZM2G095404 or GRMZM2G025441 or GRMZM2G103342 or GRMZM2G025441 or GRMZM2G136042 or GRMZM2G025441 or GRMZM2G115209 or GRMZM2G025441 or AC205413.4_FG001 or GRMZM2G025441 or AC230013.2_FG002 or GRMZM2G025441 or GRMZM2G023840 or GRMZM2G025441 or GRMZM2G116846 or GRMZM2G025441 or GRMZM2G061230 or GRMZM2G025441 or GRMZM2G103169 or GRMZM2G025441 or GRMZM2G410175 or GRMZM2G025441 or GRMZM2G341934 or GRMZM2G025441 or GRMZM2G150134 or GRMZM2G025441 or GRMZM2G439422 or GRMZM2G025441 or GRMZM2G047456 or GRMZM2G025441 or GRMZM2G116823 or GRMZM2G025441 or GRMZM2G033985 or GRMZM2G025441 or GRMZM2G176085 or GRMZM2G025441 or GRMZM2G177792 or GRMZM2G025441 or GRMZM2G313184 or GRMZM2G025441 or AC197758.3_FG004 or GRMZM2G025441 or AC211164.5_FG004 or GRMZM2G025441 or GRMZM2G085198 or GRMZM2G025441 or GRMZM2G130904 or GRMZM2G025441 or GRMZM2G160327 or GRMZM2G025441 or GRMZM2G448051 or GRMZM2G025441 or GRMZM2G104109 or GRMZM2G442008 or GRMZM2G010640 or GRMZM2G442008 or GRMZM2G063435 or GRMZM2G442008 or GRMZM2G089982 or GRMZM2G442008 or GRMZM2G095404 or GRMZM2G442008 or GRMZM2G103342 or GRMZM2G442008 or GRMZM2G136042 or GRMZM2G442008 or GRMZM2G115209 or GRMZM2G442008 or AC205413.4_FG001 or GRMZM2G442008 or AC230013.2_FG002 or GRMZM2G442008 or GRMZM2G023840 or GRMZM2G442008 or GRMZM2G116846 or GRMZM2G442008 or GRMZM2G061230 or GRMZM2G442008 or GRMZM2G103169 or GRMZM2G442008 or GRMZM2G410175 or GRMZM2G442008 or GRMZM2G341934 or GRMZM2G442008 or GRMZM2G150134 or GRMZM2G442008 or GRMZM2G439422 or GRMZM2G442008 or GRMZM2G047456 or GRMZM2G442008 or GRMZM2G116823 or GRMZM2G442008 or GRMZM2G033985 or GRMZM2G442008 or GRMZM2G176085 or GRMZM2G442008 or GRMZM2G177792 or GRMZM2G442008 or GRMZM2G313184 or GRMZM2G442008 or AC197758.3_FG004 or GRMZM2G442008 or AC211164.5_FG004 or GRMZM2G442008 or GRMZM2G085198 or GRMZM2G442008 or GRMZM2G130904 or GRMZM2G442008 or GRMZM2G160327 or GRMZM2G442008 or GRMZM2G448051 or GRMZM2G442008 or GRMZM2G104109 or GRMZM2G010640 or GRMZM2G063435 or GRMZM2G010640 or GRMZM2G089982 or GRMZM2G010640 or GRMZM2G095404 or GRMZM2G010640 or GRMZM2G103342 or GRMZM2G010640 or GRMZM2G136042 or GRMZM2G010640 or GRMZM2G115209 or GRMZM2G010640 or AC205413.4_FG001 or GRMZM2G010640 or AC230013.2_FG002 or GRMZM2G010640 or GRMZM2G023840 or GRMZM2G010640 or GRMZM2G116846 or GRMZM2G010640 or GRMZM2G061230 or GRMZM2G010640 or GRMZM2G103169 or GRMZM2G010640 or GRMZM2G410175 or GRMZM2G010640 or GRMZM2G341934 or GRMZM2G010640 or GRMZM2G150134 or GRMZM2G010640 or GRMZM2G439422 or GRMZM2G010640 or GRMZM2G047456 or GRMZM2G010640 or GRMZM2G116823 or GRMZM2G010640 or GRMZM2G033985 or GRMZM2G010640 or GRMZM2G176085 or GRMZM2G010640 or GRMZM2G177792 or GRMZM2G010640 or GRMZM2G313184 or GRMZM2G010640 or AC197758.3_FG004 or GRMZM2G010640 or AC211164.5_FG004 or GRMZM2G010640 or GRMZM2G085198 or GRMZM2G010640 or GRMZM2G130904 or GRMZM2G010640 or GRMZM2G160327 or GRMZM2G010640 or GRMZM2G448051 or GRMZM2G010640 or GRMZM2G104109 or GRMZM2G063435 or GRMZM2G089982 or GRMZM2G063435 or GRMZM2G095404 or GRMZM2G063435 or GRMZM2G103342 or GRMZM2G063435 or GRMZM2G136042 or GRMZM2G063435 or GRMZM2G115209 or GRMZM2G063435 or AC205413.4_FG001 or GRMZM2G063435 or AC230013.2_FG002 or GRMZM2G063435 or GRMZM2G023840 or GRMZM2G063435 or GRMZM2G116846 or GRMZM2G063435 or GRMZM2G061230 or GRMZM2G063435 or GRMZM2G103169 or GRMZM2G063435 or GRMZM2G410175 or GRMZM2G063435 or GRMZM2G341934 or GRMZM2G063435 or GRMZM2G150134 or GRMZM2G063435 or GRMZM2G439422 or GRMZM2G063435 or GRMZM2G047456 or GRMZM2G063435 or GRMZM2G116823 or GRMZM2G063435 or GRMZM2G033985 or GRMZM2G063435 or GRMZM2G176085 or GRMZM2G063435 or GRMZM2G177792 or GRMZM2G063435 or GRMZM2G313184 or GRMZM2G063435 or AC197758.3_FG004 or GRMZM2G063435 or AC211164.5_FG004 or GRMZM2G063435 or GRMZM2G085198 or GRMZM2G063435 or GRMZM2G130904 or GRMZM2G063435 or GRMZM2G160327 or GRMZM2G063435 or GRMZM2G448051 or GRMZM2G063435 or GRMZM2G104109 or GRMZM2G089982 or GRMZM2G095404 or GRMZM2G089982 or GRMZM2G103342 or GRMZM2G089982 or GRMZM2G136042 or GRMZM2G089982 or GRMZM2G115209 or GRMZM2G089982 or AC205413.4_FG001 or GRMZM2G089982 or AC230013.2_FG002 or GRMZM2G089982 or GRMZM2G023840 or GRMZM2G089982 or GRMZM2G116846 or GRMZM2G089982 or GRMZM2G061230 or GRMZM2G089982 or GRMZM2G103169 or GRMZM2G089982 or GRMZM2G410175 or GRMZM2G089982 or GRMZM2G341934 or GRMZM2G089982 or GRMZM2G150134 or GRMZM2G089982 or GRMZM2G439422 or GRMZM2G089982 or GRMZM2G047456 or GRMZM2G089982 or GRMZM2G116823 or GRMZM2G089982 or GRMZM2G033985 or GRMZM2G089982 or GRMZM2G176085 or GRMZM2G089982 or GRMZM2G177792 or GRMZM2G089982 or GRMZM2G313184 or GRMZM2G089982 or AC197758.3_FG004 or GRMZM2G089982 or AC211164.5_FG004 or GRMZM2G089982 or GRMZM2G085198 or GRMZM2G089982 or GRMZM2G130904 or GRMZM2G089982 or GRMZM2G160327 or GRMZM2G089982 or GRMZM2G448051 or GRMZM2G089982 or GRMZM2G104109 or GRMZM2G095404 or GRMZM2G103342 or GRMZM2G095404 or GRMZM2G136042 or GRMZM2G095404 or GRMZM2G115209 or GRMZM2G095404 or AC205413.4_FG001 or GRMZM2G095404 or AC230013.2_FG002 or GRMZM2G095404 or GRMZM2G023840 or GRMZM2G095404 or GRMZM2G116846 or GRMZM2G095404 or GRMZM2G061230 or GRMZM2G095404 or GRMZM2G103169 or GRMZM2G095404 or GRMZM2G410175 or GRMZM2G095404 or GRMZM2G341934 or GRMZM2G095404 or GRMZM2G150134 or GRMZM2G095404 or GRMZM2G439422 or GRMZM2G095404 or GRMZM2G047456 or GRMZM2G095404 or GRMZM2G116823 or GRMZM2G095404 or GRMZM2G033985 or GRMZM2G095404 or GRMZM2G176085 or GRMZM2G095404 or GRMZM2G177792 or GRMZM2G095404 or GRMZM2G313184 or GRMZM2G095404 or AC197758.3_FG004 or GRMZM2G095404 or AC211164.5_FG004 or GRMZM2G095404 or GRMZM2G085198 or GRMZM2G095404 or GRMZM2G130904 or GRMZM2G095404 or GRMZM2G160327 or GRMZM2G095404 or GRMZM2G448051 or GRMZM2G095404 or GRMZM2G104109 or GRMZM2G103342 or GRMZM2G136042 or GRMZM2G103342 or GRMZM2G115209 or GRMZM2G103342 or AC205413.4_FG001 or GRMZM2G103342 or AC230013.2_FG002 or GRMZM2G103342 or GRMZM2G023840 or GRMZM2G103342 or GRMZM2G116846 or GRMZM2G103342 or GRMZM2G061230 or GRMZM2G103342 or GRMZM2G103169 or GRMZM2G103342 or GRMZM2G410175 or GRMZM2G103342 or GRMZM2G341934 or GRMZM2G103342 or GRMZM2G150134 or GRMZM2G103342 or GRMZM2G439422 or GRMZM2G103342 or GRMZM2G047456 or GRMZM2G103342 or GRMZM2G116823 or GRMZM2G103342 or GRMZM2G033985 or GRMZM2G103342 or GRMZM2G176085 or GRMZM2G103342 or GRMZM2G177792 or GRMZM2G103342 or GRMZM2G313184 or GRMZM2G103342 or AC197758.3_FG004 or GRMZM2G103342 or AC211164.5_FG004 or GRMZM2G103342 or GRMZM2G085198 or GRMZM2G103342 or GRMZM2G130904 or GRMZM2G103342 or GRMZM2G160327 or GRMZM2G103342 or GRMZM2G448051 or GRMZM2G103342 or GRMZM2G104109 or GRMZM2G136042 or GRMZM2G115209 or GRMZM2G136042 or AC205413.4_FG001 or GRMZM2G136042 or AC230013.2_FG002 or GRMZM2G136042 or GRMZM2G023840 or GRMZM2G136042 or GRMZM2G116846 or GRMZM2G136042 or GRMZM2G061230 or GRMZM2G136042 or GRMZM2G103169 or GRMZM2G136042 or GRMZM2G410175 or GRMZM2G136042 or GRMZM2G341934 or GRMZM2G136042 or GRMZM2G150134 or GRMZM2G136042 or GRMZM2G439422 or GRMZM2G136042 or GRMZM2G047456 or GRMZM2G136042 or GRMZM2G116823 or GRMZM2G136042 or GRMZM2G033985 or GRMZM2G136042 or GRMZM2G176085 or GRMZM2G136042 or GRMZM2G177792 or GRMZM2G136042 or GRMZM2G313184 or GRMZM2G136042 or AC197758.3_FG004 or GRMZM2G136042 or AC211164.5_FG004 or GRMZM2G136042 or GRMZM2G085198 or GRMZM2G136042 or GRMZM2G130904 or GRMZM2G136042 or GRMZM2G160327 or GRMZM2G136042 or GRMZM2G448051 or GRMZM2G136042 or GRMZM2G104109 or GRMZM2G115209 or AC205413.4_FG001 or GRMZM2G115209 or AC230013.2_FG002 or GRMZM2G115209 or GRMZM2G023840 or GRMZM2G115209 or GRMZM2G116846 or GRMZM2G115209 or GRMZM2G061230 or GRMZM2G115209 or GRMZM2G103169 or GRMZM2G115209 or GRMZM2G410175 or GRMZM2G115209 or GRMZM2G341934 or GRMZM2G115209 or GRMZM2G150134 or GRMZM2G115209 or GRMZM2G439422 or GRMZM2G115209 or GRMZM2G047456 or GRMZM2G115209 or GRMZM2G116823 or GRMZM2G115209 or GRMZM2G033985 or GRMZM2G115209 or GRMZM2G176085 or GRMZM2G115209 or GRMZM2G177792 or GRMZM2G115209 or GRMZM2G313184 or GRMZM2G115209 or AC197758.3_FG004 or GRMZM2G115209 or AC211164.5_FG004 or GRMZM2G115209 or GRMZM2G085198 or GRMZM2G115209 or GRMZM2G130904 or GRMZM2G115209 or GRMZM2G160327 or GRMZM2G115209 or GRMZM2G448051 or GRMZM2G115209 or GRMZM2G104109 or AC205413.4_FG001 or AC230013.2_FG002 or AC205413.4_FG001 or GRMZM2G023840 or AC205413.4_FG001 or GRMZM2G116846 or AC205413.4_FG001 or GRMZM2G061230 or AC205413.4_FG001 or GRMZM2G103169 or AC205413.4_FG001 or GRMZM2G410175 or AC205413.4_FG001 or GRMZM2G341934 or AC205413.4_FG001 or GRMZM2G150134 or AC205413.4_FG001 or GRMZM2G439422 or AC205413.4_FG001 or GRMZM2G047456 or AC205413.4_FG001 or GRMZM2G116823 or AC205413.4_FG001 or GRMZM2G033985 or AC205413.4_FG001 or GRMZM2G176085 or AC205413.4_FG001 or GRMZM2G177792 or AC205413.4_FG001 or GRMZM2G313184 or AC205413.4_FG001 or AC197758.3_FG004 or AC205413.4_FG001 or AC211164.5_FG004 or AC205413.4_FG001 or GRMZM2G085198 or AC205413.4_FG001 or GRMZM2G130904 or AC205413.4_FG001 or GRMZM2G160327 or AC205413.4_FG001 or GRMZM2G448051 or AC205413.4_FG001 or GRMZM2G104109 or AC230013.2_FG002 or GRMZM2G023840 or AC230013.2_FG002 or GRMZM2G116846 or AC230013.2_FG002 or GRMZM2G061230 or AC230013.2_FG002 or GRMZM2G103169 or AC230013.2_FG002 or GRMZM2G410175 or AC230013.2_FG002 or GRMZM2G341934 or AC230013.2_FG002 or GRMZM2G150134 or AC230013.2_FG002 or GRMZM2G439422 or AC230013.2_FG002 or GRMZM2G047456 or AC230013.2_FG002 or GRMZM2G116823 or AC230013.2_FG002 or GRMZM2G033985 or AC230013.2_FG002 or GRMZM2G176085 or AC230013.2_FG002 or GRMZM2G177792 or AC230013.2_FG002 or GRMZM2G313184 or AC230013.2_FG002 or AC197758.3_FG004 or AC230013.2_FG002 or AC211164.5_FG004 or AC230013.2_FG002 or GRMZM2G085198 or AC230013.2_FG002 or GRMZM2G130904 or AC230013.2_FG002 or GRMZM2G160327 or AC230013.2_FG002 or GRMZM2G448051 or AC230013.2_FG002 or GRMZM2G104109 or GRMZM2G023840 or GRMZM2G116846 or GRMZM2G023840 or GRMZM2G061230 or GRMZM2G023840 or GRMZM2G103169 or GRMZM2G023840 or GRMZM2G410175 or GRMZM2G023840 or GRMZM2G341934 or GRMZM2G023840 or GRMZM2G150134 or GRMZM2G023840 or GRMZM2G439422 or GRMZM2G023840 or GRMZM2G047456 or GRMZM2G023840 or GRMZM2G116823 or GRMZM2G023840 or GRMZM2G033985 or GRMZM2G023840 or GRMZM2G176085 or GRMZM2G023840 or GRMZM2G177792 or GRMZM2G023840 or GRMZM2G313184 or GRMZM2G023840 or AC197758.3_FG004 or GRMZM2G023840 or AC211164.5_FG004 or GRMZM2G023840 or GRMZM2G085198 or GRMZM2G023840 or GRMZM2G130904 or GRMZM2G023840 or GRMZM2G160327 or GRMZM2G023840 or GRMZM2G448051 or GRMZM2G023840 or GRMZM2G104109 or GRMZM2G116846 or GRMZM2G061230 or GRMZM2G116846 or GRMZM2G103169 or GRMZM2G116846 or GRMZM2G410175 or GRMZM2G116846 or GRMZM2G341934 or GRMZM2G116846 or GRMZM2G150134 or GRMZM2G116846 or GRMZM2G439422 or GRMZM2G116846 or GRMZM2G047456 or GRMZM2G116846 or GRMZM2G116823 or GRMZM2G116846 or GRMZM2G033985 or GRMZM2G116846 or GRMZM2G176085 or GRMZM2G116846 or GRMZM2G177792 or GRMZM2G116846 or GRMZM2G313184 or GRMZM2G116846 or AC197758.3_FG004 or GRMZM2G116846 or AC211164.5_FG004 or GRMZM2G116846 or GRMZM2G085198 or GRMZM2G116846 or GRMZM2G130904 or GRMZM2G116846 or GRMZM2G160327 or GRMZM2G116846 or GRMZM2G448051 or GRMZM2G116846 or GRMZM2G104109 or GRMZM2G061230 or GRMZM2G103169 or GRMZM2G061230 or GRMZM2G410175 or GRMZM2G061230 or GRMZM2G341934 or GRMZM2G061230 or GRMZM2G150134 or GRMZM2G061230 or GRMZM2G439422 or GRMZM2G061230 or GRMZM2G047456 or GRMZM2G061230 or GRMZM2G116823 or GRMZM2G061230 or GRMZM2G033985 or GRMZM2G061230 or GRMZM2G176085 or GRMZM2G061230 or GRMZM2G177792 or GRMZM2G061230 or GRMZM2G313184 or GRMZM2G061230 or AC197758.3_FG004 or GRMZM2G061230 or AC211164.5_FG004 or GRMZM2G061230 or GRMZM2G085198 or GRMZM2G061230 or GRMZM2G130904 or GRMZM2G061230 or GRMZM2G160327 or GRMZM2G061230 or GRMZM2G448051 or GRMZM2G061230 or GRMZM2G104109 or GRMZM2G103169 or GRMZM2G410175 or GRMZM2G103169 or GRMZM2G341934 or GRMZM2G103169 or GRMZM2G150134 or GRMZM2G103169 or GRMZM2G439422 or GRMZM2G103169 or GRMZM2G047456 or GRMZM2G103169 or GRMZM2G116823 or GRMZM2G103169 or GRMZM2G033985 or GRMZM2G103169 or GRMZM2G176085 or GRMZM2G103169 or GRMZM2G177792 or GRMZM2G103169 or GRMZM2G313184 or GRMZM2G103169 or AC197758.3_FG004 or GRMZM2G103169 or AC211164.5_FG004 or GRMZM2G103169 or GRMZM2G085198 or GRMZM2G103169 or GRMZM2G130904 or GRMZM2G103169 or GRMZM2G160327 or GRMZM2G103169 or GRMZM2G448051 or GRMZM2G103169 or GRMZM2G104109 or GRMZM2G410175 or GRMZM2G341934 or GRMZM2G410175 or GRMZM2G150134 or GRMZM2G410175 or GRMZM2G439422 or GRMZM2G410175 or GRMZM2G047456 or GRMZM2G410175 or GRMZM2G116823 or GRMZM2G410175 or GRMZM2G033985 or GRMZM2G410175 or GRMZM2G176085 or GRMZM2G410175 or GRMZM2G177792 or GRMZM2G410175 or GRMZM2G313184 or GRMZM2G410175 or AC197758.3_FG004 or GRMZM2G410175 or AC211164.5_FG004 or GRMZM2G410175 or GRMZM2G085198 or GRMZM2G410175 or GRMZM2G130904 or GRMZM2G410175 or GRMZM2G160327 or GRMZM2G410175 or GRMZM2G448051 or GRMZM2G410175 or GRMZM2G104109 or GRMZM2G341934 or GRMZM2G150134 or GRMZM2G341934 or GRMZM2G439422 or GRMZM2G341934 or GRMZM2G047456 or GRMZM2G341934 or GRMZM2G116823 or GRMZM2G341934 or GRMZM2G033985 or GRMZM2G341934 or GRMZM2G176085 or GRMZM2G341934 or GRMZM2G177792 or GRMZM2G341934 or GRMZM2G313184 or GRMZM2G341934 or AC197758.3_FG004 or GRMZM2G341934 or AC211164.5_FG004 or GRMZM2G341934 or GRMZM2G085198 or GRMZM2G341934 or GRMZM2G130904 or GRMZM2G341934 or GRMZM2G160327 or GRMZM2G341934 or GRMZM2G448051 or GRMZM2G341934 or GRMZM2G104109 or GRMZM2G150134 or GRMZM2G439422 or GRMZM2G150134 or GRMZM2G047456 or GRMZM2G150134 or GRMZM2G116823 or GRMZM2G150134 or GRMZM2G033985 or GRMZM2G150134 or GRMZM2G176085 or GRMZM2G150134 or GRMZM2G177792 or GRMZM2G150134 or GRMZM2G313184 or GRMZM2G150134 or AC197758.3_FG004 or GRMZM2G150134 or AC211164.5_FG004 or GRMZM2G150134 or GRMZM2G085198 or GRMZM2G150134 or GRMZM2G130904 or GRMZM2G150134 or GRMZM2G160327 or GRMZM2G150134 or GRMZM2G448051 or GRMZM2G150134 or GRMZM2G104109 or GRMZM2G439422 or GRMZM2G047456 or GRMZM2G439422 or GRMZM2G116823 or GRMZM2G439422 or GRMZM2G033985 or GRMZM2G439422 or GRMZM2G176085 or GRMZM2G439422 or GRMZM2G177792 or GRMZM2G439422 or GRMZM2G313184 or GRMZM2G439422 or AC197758.3_FG004 or GRMZM2G439422 or AC211164.5_FG004 or GRMZM2G439422 or GRMZM2G085198 or GRMZM2G439422 or GRMZM2G130904 or GRMZM2G439422 or GRMZM2G160327 or GRMZM2G439422 or GRMZM2G448051 or GRMZM2G439422 or GRMZM2G104109 or GRMZM2G047456 or GRMZM2G116823 or GRMZM2G047456 or GRMZM2G033985 or GRMZM2G047456 or GRMZM2G176085 or GRMZM2G047456 or GRMZM2G177792 or GRMZM2G047456 or GRMZM2G313184 or GRMZM2G047456 or AC197758.3_FG004 or GRMZM2G047456 or AC211164.5_FG004 or GRMZM2G047456 or GRMZM2G085198 or GRMZM2G047456 or GRMZM2G130904 or GRMZM2G047456 or GRMZM2G160327 or GRMZM2G047456 or GRMZM2G448051 or GRMZM2G047456 or GRMZM2G104109 or GRMZM2G116823 or GRMZM2G033985 or GRMZM2G116823 or GRMZM2G176085 or GRMZM2G116823 or GRMZM2G177792 or GRMZM2G116823 or GRMZM2G313184 or GRMZM2G116823 or AC197758.3_FG004 or GRMZM2G116823 or AC211164.5_FG004 or GRMZM2G116823 or GRMZM2G085198 or GRMZM2G116823 or GRMZM2G130904 or GRMZM2G116823 or GRMZM2G160327 or GRMZM2G116823 or GRMZM2G448051 or GRMZM2G116823 or GRMZM2G104109 or GRMZM2G033985 or GRMZM2G176085 or GRMZM2G033985 or GRMZM2G177792 or GRMZM2G033985 or GRMZM2G313184 or GRMZM2G033985 or AC197758.3_FG004 or GRMZM2G033985 or AC211164.5_FG004 or GRMZM2G033985 or GRMZM2G085198 or GRMZM2G033985 or GRMZM2G130904 or GRMZM2G033985 or GRMZM2G160327 or GRMZM2G033985 or GRMZM2G448051 or GRMZM2G033985 or GRMZM2G104109 or GRMZM2G176085 or GRMZM2G177792 or GRMZM2G176085 or GRMZM2G313184 or GRMZM2G176085 or AC197758.3_FG004 or GRMZM2G176085 or AC211164.5_FG004 or GRMZM2G176085 or GRMZM2G085198 or GRMZM2G176085 or GRMZM2G130904 or GRMZM2G176085 or GRMZM2G160327 or GRMZM2G176085 or GRMZM2G448051 or GRMZM2G176085 or GRMZM2G104109 or GRMZM2G177792 or GRMZM2G313184 or GRMZM2G177792 or AC197758.3_FG004 or GRMZM2G177792 or AC211164.5_FG004 or GRMZM2G177792 or GRMZM2G085198 or GRMZM2G177792 or GRMZM2G130904 or GRMZM2G177792 or GRMZM2G160327 or GRMZM2G177792 or GRMZM2G448051 or GRMZM2G177792 or GRMZM2G104109 or GRMZM2G313184 or AC197758.3_FG004 or GRMZM2G313184 or AC211164.5_FG004 or GRMZM2G313184 or GRMZM2G085198 or GRMZM2G313184 or GRMZM2G130904 or GRMZM2G313184 or GRMZM2G160327 or GRMZM2G313184 or GRMZM2G448051 or GRMZM2G313184 or GRMZM2G104109 or AC197758.3_FG004 or AC211164.5_FG004 or AC197758.3_FG004 or GRMZM2G085198 or AC197758.3_FG004 or GRMZM2G130904 or AC197758.3_FG004 or GRMZM2G160327 or AC197758.3_FG004 or GRMZM2G448051 or AC197758.3_FG004 or GRMZM2G104109 or AC211164.5_FG004 or GRMZM2G085198 or AC211164.5_FG004 or GRMZM2G130904 or AC211164.5_FG004 or GRMZM2G160327 or AC211164.5_FG004 or GRMZM2G448051 or AC211164.5_FG004 or GRMZM2G104109 or GRMZM2G085198 or GRMZM2G130904 or GRMZM2G085198 or GRMZM2G160327 or GRMZM2G085198 or GRMZM2G448051 or GRMZM2G085198 or GRMZM2G104109 or GRMZM2G130904 or GRMZM2G160327 or GRMZM2G130904 or GRMZM2G448051 or GRMZM2G130904 or GRMZM2G104109 or GRMZM2G160327 or GRMZM2G448051 or GRMZM2G160327 or GRMZM2G104109 or GRMZM2G448051 or GRMZM2G104109